One subsystem of Nostoc-punctiforme (paromita98/RECONSTRUCTION-OF-GENOME-SCALE-METABOLIC-MODEL), a genome-scale metabolic model of Nostoc punctiforme: 3 reactions and 1 gene.

reaction | equation | compartment | EC | gene rule | PMID
S-Adenosyl-L-methionine:3,5,7,3',4'-pentahydroxyfavone 3-O-methyltransferase | S-Adenosyl-L-methionine + Quercetin <-> S-Adenosyl-homocysteine + 3-O-Methylquercetin | cytosol | 2.1.1.76 | NC_010628_1_7828483_7829481 | -
S-Adenosyl-L-methionine:5,7,3',4'-tetrahydroxyflavone 3'-O-methyltransferase | S-Adenosyl-L-methionine + Luteolin <-> H+ + S-Adenosyl-homocysteine + Chrysoeriol | cytosol | 2.1.1.42 | - | -
S-Adenosyl-L-methionine:kaempferol 3-O-methyltransferase | S-Adenosyl-L-methionine + Luteolin <-> H+ + S-Adenosyl-homocysteine + 3-Methoxyapigenin | cytosol | 2.1.1.76 | NC_010628_1_7828483_7829481 | -

Subsystem: methylquercetin biosynthesis